EMBL GEMs Blautia obeum ATCC 29174: Alanine and Aspartate Metabolism
Organism: Blautia obeum ATCC 29174
6 reactions and 6 genes.
The model file names no subsystems; reactions are grouped by the subsystem or pathway that their identifiers have in BiGG, VMH, KEGG or MetaCyc, so a group may be only a fragment of its pathway.

reaction | equation | compartment | EC | gene rule | PMID
ALAR: Alanine racemase | L-Alanine <=> D-Alanine | cytosol | 5.1.1.1 | alr [WP_005423408_1] | -
ALATA_L: L-alanine transaminase | 2-Oxoglutarate + L-Alanine <=> L-Glutamate + Pyruvate | cytosol | 2.6.1.2 | NQ503_RS12120 [WP_005424755_1] or NQ503_RS11025 [WP_022388376_1] | -
ASPTA: Aspartate transaminase | 2-Oxoglutarate + L-Aspartate <=> L-Glutamate + Oxaloacetate | cytosol | 2.6.1.1 | NQ503_RS12120 [WP_005424755_1] or NQ503_RS13140 [WP_005425343_1] | -
ASPTA6: E L-alanine-alpha-keto acid aminotransferase | L-Alanine + Oxaloacetate <=> L-Aspartate + Pyruvate | cytosol | 2.6.1.12 | NQ503_RS13140 [WP_005425343_1] | -
ASNS2: Asparagine synthetase | L-Aspartate + ATP + Ammonium => AMP + L-Asparagine + H+ + Diphosphate | cytosol | 6.3.1.1 | asnA [WP_005428005_1] | -
ASADi: Aspartate semialdehyde dehydrogenase  irreversible | 4-Phospho-L-aspartate + H+ + NADPH => L-Aspartate 4-semialdehyde + NADP+ + Phosphate | cytosol | 1.2.1.11 | asd [WP_005422257_1] | -